Alanine and aspartate metabolism in Blautia nov ERR2230066
Subsystem of AGORA2 Blautia nov ERR2230066, a genome-scale metabolic model of Blautia nov ERR2230066, version 2.01. It holds 6 reactions and 9 genes.

- L-alanine <=> D-alanine in the cytosol. Alanine Racemase (EC 5.1.1.1), encoded by ERR2230066.contigs.RAST.CDS.1222 or ERR2230066.contigs.RAST.CDS.3139. Rhea 20252; KEGG R00401; MetaNetX MNXR95693.
- 2 D-alanine + ATP => ADP + D-Alanyl-D-alanine + H+ + phosphate in the cytosol. D-alanine--D-alanine ligase (EC 6.3.2.4), no gene assigned. MetaNetX MNXR614.
- L-aspartate + ATP + L-citrulline => AMP + N(omega)-(L-Arginino)succinate + H+ + Diphosphate in the cytosol. Argininosuccinate Synthase (EC 6.3.4.5), encoded by ERR2230066.contigs.RAST.CDS.914. Rhea 10935; KEGG R01954; MetaNetX MNXR95949.
- N(omega)-(L-Arginino)succinate <=> L-arginine + Fumarate in the cytosol. Argininosuccinate Lyase (EC 4.3.2.1), encoded by ERR2230066.contigs.RAST.CDS.752. Rhea 24023; KEGG R01086; MetaNetX MNXR95948.
- L-aspartate + ATP + Ammonium => AMP + L-asparagine + H+ + Diphosphate in the cytosol. asparagine synthetase (EC 6.3.1.1), encoded by ERR2230066.contigs.RAST.CDS.1317. MetaNetX MNXR81756.
- 2-Oxoglutarate + L-aspartate <=> L-glutamate + Oxaloacetate in the cytosol. Aspartate Transaminase (EC 2.6.1.1), encoded by ERR2230066.contigs.RAST.CDS.1657 or ERR2230066.contigs.RAST.CDS.1658 or ERR2230066.contigs.RAST.CDS.462 or ERR2230066.contigs.RAST.CDS.1830. Rhea 21827; KEGG R00355; MetaNetX MNXR96079.

Genes: ERR2230066.contigs.RAST.CDS.1222, ERR2230066.contigs.RAST.CDS.3139, ERR2230066.contigs.RAST.CDS.752, ERR2230066.contigs.RAST.CDS.914, ERR2230066.contigs.RAST.CDS.1317, ERR2230066.contigs.RAST.CDS.1657, ERR2230066.contigs.RAST.CDS.1658, ERR2230066.contigs.RAST.CDS.462, ERR2230066.contigs.RAST.CDS.1830